Dielma_fastidiosa_AF31 (FreilichLab/Supplementary_methanogenesis): Lysine biosynthesis
Organism: Dielma fastidiosa
9 reactions and 4 genes.
The model file names no subsystems; reactions are grouped by the subsystem or pathway that their identifiers have in BiGG, VMH, KEGG or MetaCyc, so a group may be only a fragment of its pathway.

reaction | equation | compartment | EC | gene rule | PMID
2,3,4,5-Tetrahydrodipicolinate:NADP+ oxidoreductase | Dihydrodipicolinate + H+ + NADPH → NADP + tetrahydrodipicolinate | cytosol_0 | 1.3.1.26 | - | -
Acetyl-CoA:L-2,3,4,5-tetrahydrodipicolinate N2-acetyltransferase | H2O + Acetyl-CoA + tetrahydrodipicolinate ⇌ CoA + L-2-Acetamido-6-oxopimelate | cytosol_0 | 2.3.1.89 | fig_6666666_901742_peg_2752 | -
Acetyl-L,L-diaminopimelate aminotransferase | L-2-Acetamido-6-oxopimelate + L-Glutamate → N-acetyl-LL-2,6-diaminopimelate + 2-Oxoglutarate | cytosol_0 | 2.6.1.- | - | -
N6-Acetyl-LL-2,6-diaminoheptanedioate amidohydrolase | H2O + N-acetyl-LL-2,6-diaminopimelate ⇌ Acetate + LL-2,6-Diaminopimelate | cytosol_0 | 3.5.1.47 | fig_6666666_901742_peg_2574 or fig_6666666_901742_peg_2382 | -
LL-2,6-Diaminoheptanedioate 2-epimerase | LL-2,6-Diaminopimelate ⇌ meso-2,6-Diaminopimelate | cytosol_0 | 5.1.1.7 | fig_6666666_901742_peg_2750 | -
UDP N acetylmuramoyl L alanyl D glutamate L meso 2 6 diaminoheptanedioate gamma ligase ADP forming | ATP + UDP-N-acetylmuramoyl-L-alanyl-D-glutamate + meso-2,6-Diaminopimelate → H+ + UDP-N-acetylmuramoyl-L-alanyl-D-gamma-glutamyl-meso-2-6-diaminopimelate + Phosphate + ADP | cytosol_0 | 6.3.2.13 | - | -
UDP N acetylmuramoyl L alanyl D glutamyl meso 2 6 diaminoheptanedioate D alanyl D alanine ligaseADP forming | UDP-N-acetylmuramoyl-L-alanyl-D-gamma-glutamyl-meso-2-6-diaminopimelate + ATP + Ala-Ala → H+ + UDP-N-acetylmuramoyl-L-alanyl-D-glutamyl-6-carboxy-L-lysyl-D-alanyl- D-alanine + Phosphate + ADP | cytosol_0 | 6.3.2.10, 6.3.2.15 | - | -
meso 2 6 diaminoheptanedioate carboxy lyase L lysine forming | H+ + meso-2,6-Diaminopimelate → L-Lysine + CO2 | cytosol_0 | 4.1.1.20 | - | -
rxn03012 | L-2-Amino-6-oxopimelate → H+ + H2O + tetrahydrodipicolinate | cytosol_0 | 3.5.99.- | - | -

Genes: fig_6666666_901742_peg_2574, fig_6666666_901742_peg_2382, fig_6666666_901742_peg_2750, fig_6666666_901742_peg_2752